Path2Models BMID000000142188: Zeatin biosynthesis
Organism: Calothrix sp. PCC 7507
1 reaction and 1 gene.
The model assigns no subsystems; reactions are grouped by the KEGG pathway of their KEGG reaction, so a group may be only a fragment of its pathway. Arrows are two-way because the pipeline did not curate directions.

- Dimethylallyl diphosphate + polynucleotide <-> diphosphate(3-) + tRNA containing 6-isopentenyladenosine in the intracellular. delta2-isopentenyl-diphosphate:tRNA isopentenyltransferase (EC 2.5.1.75, 2.5.1.8), encoded by Cal7507_2750.